AGORA2 Salmonella enterica subsp enterica serovar Agona str 06 O 05: Bile acid metabolism
Organism: Salmonella enterica subsp enterica serovar Agona str 06 O 05
3 reactions and 2 genes.

reaction | equation | compartment | EC | gene rule | PMID
GDCABSHepp: Glycodeoxycholate hydrolysis by bile salt hydrolase (EC 3.5.1.24), periplasmatic | Glycodeoxycholic Acid + Water => deoxycholic acid + Glycine + proton | periplasm | - | - | -
HC01459OR: rxn03289 | 3alpha,7alpha,12alpha,24-Tetrahydroxy-5beta-cholestanoyl-CoA + Nicotinamide adenine dinucleotide <=> 3alpha,7alpha,12alpha-trihydroxy-24-oxo-5beta-cholestan-26-oyl-CoA(4-) + proton + Nicotinamide adenine dinucleotide - reduced | cytosol | - | SA06_RS25415 or SA06_RS20320 | -
TDCABSHepp: Taurodeoxycholate hydrolysis by bile salt hydrolase (EC 3.5.1.24), periplasmatic | Water + Taurodeoxycholic acid => deoxycholic acid + Taurine | periplasm | - | - | -